A KEGG organism pathway
Organism: Massilia sp. YMA4 (Prokaryotes > Bacteria > Betaproteobacteria > Massilia)
The steps and any description are KEGG's general ones. This genome's genes are matched to them by orthology.

Reaction sequence 1 (genes listed for only part of it)
1) D-Erythrose 4-phosphate <=> 4-Phospho-D-erythronate. Reaction R01825. No gene is listed for this step.
2) 4-Phospho-D-erythronate <=> 2-Oxo-3-hydroxy-4-phosphobutanoate. Reaction R04210. No gene is listed for this step.
3) 2-Oxo-3-hydroxy-4-phosphobutanoate <=> O-Phospho-4-hydroxy-L-threonine. O-Phospho-4-hydroxy-L-threonine + 2-Oxoglutarate <=> 2-Oxo-3-hydroxy-4-phosphobutanoate + L-Glutamate (R05085, EC 2.6.1.52). Catalysed by phosphoserine aminotransferase: DPH57_12730.
4) O-Phospho-4-hydroxy-L-threonine => 2-Amino-3-oxo-4-phosphonooxybutyrate. O-Phospho-4-hydroxy-L-threonine + NAD+ <=> 2-Amino-3-oxo-4-phosphonooxybutyrate + NADH + H+ (R05681, EC 1.1.1.262). Catalysed by 4-hydroxythreonine-4-phosphate dehydrogenase: DPH57_18225.
5) 2-Amino-3-oxo-4-phosphonooxybutyrate => 3-Amino-2-oxopropyl phosphate. 2-Amino-3-oxo-4-phosphonooxybutyrate <=> 3-Amino-2-oxopropyl phosphate + CO2 (R07406, EC 1.1.1.262). Catalysed by 4-hydroxythreonine-4-phosphate dehydrogenase: DPH57_18225.
6) 3-Amino-2-oxopropyl phosphate => Pyridoxine phosphate. 3-Amino-2-oxopropyl phosphate + 1-Deoxy-D-xylulose 5-phosphate <=> Pyridoxine phosphate + Orthophosphate + 2 H2O (R05838, EC 2.6.99.2). Catalysed by pyridoxine 5-phosphate synthase: DPH57_02740.
7) Pyridoxine phosphate => Pyridoxal phosphate. Pyridoxine phosphate + Oxygen <=> Hydrogen peroxide + Pyridoxal phosphate (R00278, EC 1.4.3.5). Catalysed by pyridoxamine 5'-phosphate oxidase: pdxH (DPH57_17370).

Further reactions
- O-Phospho-4-hydroxy-L-threonine => 4-Hydroxy-L-threonine. O-Phospho-4-hydroxy-L-threonine + H2O <=> 4-Hydroxy-L-threonine + Orthophosphate (R05086, EC 4.2.3.1). Catalysed by threonine synthase: thrC (DPH57_04875), DPH57_06020.
- Pyridoxine <=> Pyridoxal. Pyridoxine + NADP+ <=> Pyridoxal + NADPH + H+ (R01708, EC 1.1.1.65). Catalysed by pyridoxine 4-dehydrogenase: DPH57_16975.
- Pyridoxine <=> Pyridoxal. Pyridoxine + Oxygen <=> Pyridoxal + Hydrogen peroxide (R01711, EC 1.4.3.5). Catalysed by pyridoxamine 5'-phosphate oxidase: pdxH.
- Pyridoxamine phosphate => Pyridoxal phosphate. Pyridoxamine phosphate + H2O + Oxygen <=> Pyridoxal phosphate + Ammonia + Hydrogen peroxide (R00277, EC 1.4.3.5). Catalysed by pyridoxamine 5'-phosphate oxidase: pdxH.
- Pyridoxamine <=> Pyridoxal. Pyridoxamine + H2O + Oxygen <=> Pyridoxal + Ammonia + Hydrogen peroxide (R01710, EC 1.4.3.5). Catalysed by pyridoxamine 5'-phosphate oxidase: pdxH.

The pathway described above: Vitamin B6 metabolism - Massilia sp. YMA4
KEGG pathway masy00750
Class: Metabolism > Metabolism of cofactors and vitamins
